A KEGG organism pathway
Organism: Corynebacterium freiburgense (Prokaryotes > Bacteria > Actinomycetota > Corynebacterium) (part 1 of 6)
Genes are placed on KEGG's reference pathway by orthology. The organism may not use every step.

Reaction sequence 1:
Step 1: Acetyl-[acyl-carrier protein] + Malonyl-[acyl-carrier protein] <=> Acetoacetyl-[acp]. Acetyl-[acyl-carrier protein] + Malonyl-[acyl-carrier protein] <=> Acetoacetyl-[acp] + CO2 + Acyl-carrier protein (R04355, EC 2.3.1.-). Catalysed by fatty acid synthase, bacteria type: fabF1 (CFREI_01060), fabF2 (CFREI_11110).
Step 2: Acetoacetyl-[acp] <=> (3R)-3-Hydroxybutanoyl-[acyl-carrier protein]. (3R)-3-Hydroxybutanoyl-[acyl-carrier protein] + NADP+ <=> Acetoacetyl-[acp] + NADPH + H+ (R04533, EC 1.1.1.100, 2.3.1.-). Catalysed by 3-oxoacyl-[acyl-carrier protein] reductase: ycdF (CFREI_01775), fabG1 (CFREI_06910), fabG3 (CFREI_09240); fatty acid synthase, bacteria type: fabF1, fabF2.
Step 3: (3R)-3-Hydroxybutanoyl-[acyl-carrier protein] <=> But-2-enoyl-[acyl-carrier protein]. (3R)-3-Hydroxybutanoyl-[acyl-carrier protein] <=> But-2-enoyl-[acyl-carrier protein] + H2O (R04428, EC 2.3.1.-). Catalysed by fatty acid synthase, bacteria type: fabF1, fabF2.
Step 4: But-2-enoyl-[acyl-carrier protein] <=> Butyryl-[acp]. Butyryl-[acp] + NAD+ <=> But-2-enoyl-[acyl-carrier protein] + NADH + H+ (R04429, EC 2.3.1.-). Catalysed by fatty acid synthase, bacteria type: fabF1, fabF2.
Step 5: Butyryl-[acp] + Malonyl-[acyl-carrier protein] <=> 3-Oxohexanoyl-[acp]. Butyryl-[acp] + Malonyl-[acyl-carrier protein] <=> 3-Oxohexanoyl-[acp] + CO2 + Acyl-carrier protein (R04952, EC 2.3.1.-). Catalysed by fatty acid synthase, bacteria type: fabF1, fabF2.
Step 6: 3-Oxohexanoyl-[acp] <=> (3R)-3-Hydroxyhexanoyl-[acyl-carrier protein]. (3R)-3-Hydroxyhexanoyl-[acyl-carrier protein] + NADP+ <=> 3-Oxohexanoyl-[acp] + NADPH + H+ (R04953, EC 1.1.1.100, 2.3.1.-). Catalysed by 3-oxoacyl-[acyl-carrier protein] reductase: ycdF, fabG1, fabG3; fatty acid synthase, bacteria type: fabF1, fabF2.
Step 7: (3R)-3-Hydroxyhexanoyl-[acyl-carrier protein] <=> trans-Hex-2-enoyl-[acp]. (3R)-3-Hydroxyhexanoyl-[acyl-carrier protein] <=> trans-Hex-2-enoyl-[acp] + H2O (R04954, EC 2.3.1.-). Catalysed by fatty acid synthase, bacteria type: fabF1, fabF2.
Step 8: trans-Hex-2-enoyl-[acp] <=> Hexanoyl-[acp]. Hexanoyl-[acp] + NAD+ <=> trans-Hex-2-enoyl-[acp] + NADH + H+ (R04955, EC 2.3.1.-). Catalysed by fatty acid synthase, bacteria type: fabF1, fabF2.
Step 9: Hexanoyl-[acp] + Malonyl-[acyl-carrier protein] <=> 3-Oxooctanoyl-[acp]. Hexanoyl-[acp] + Malonyl-[acyl-carrier protein] <=> 3-Oxooctanoyl-[acp] + CO2 + Acyl-carrier protein (R04957, EC 2.3.1.-). Catalysed by fatty acid synthase, bacteria type: fabF1, fabF2.
Step 10: 3-Oxooctanoyl-[acp] <=> (3R)-3-Hydroxyoctanoyl-[acyl-carrier protein]. (3R)-3-Hydroxyoctanoyl-[acyl-carrier protein] + NADP+ <=> 3-Oxooctanoyl-[acp] + NADPH + H+ (R04536, EC 1.1.1.100, 2.3.1.-). Catalysed by 3-oxoacyl-[acyl-carrier protein] reductase: ycdF, fabG1, fabG3; fatty acid synthase, bacteria type: fabF1, fabF2.
Step 11: (3R)-3-Hydroxyoctanoyl-[acyl-carrier protein] <=> trans-Oct-2-enoyl-[acp]. (3R)-3-Hydroxyoctanoyl-[acyl-carrier protein] <=> trans-Oct-2-enoyl-[acp] + H2O (R04537, EC 2.3.1.-). Catalysed by fatty acid synthase, bacteria type: fabF1, fabF2.
Step 12: trans-Oct-2-enoyl-[acp] <=> Octanoyl-[acp]. Octanoyl-[acp] + NAD+ <=> trans-Oct-2-enoyl-[acp] + NADH + H+ (R04958, EC 2.3.1.-). Catalysed by fatty acid synthase, bacteria type: fabF1, fabF2.
Step 13: Octanoyl-[acp] + Malonyl-[acyl-carrier protein] <=> 3-Oxodecanoyl-[acp]. Octanoyl-[acp] + Malonyl-[acyl-carrier protein] <=> 3-Oxodecanoyl-[acp] + CO2 + Acyl-carrier protein (R04960, EC 2.3.1.-). Catalysed by fatty acid synthase, bacteria type: fabF1, fabF2.
Step 14: 3-Oxodecanoyl-[acp] <=> (3R)-3-Hydroxydecanoyl-[acyl-carrier protein]. (3R)-3-Hydroxydecanoyl-[acyl-carrier protein] + NADP+ <=> 3-Oxodecanoyl-[acp] + NADPH (R04534, EC 1.1.1.100, 2.3.1.-). Catalysed by 3-oxoacyl-[acyl-carrier protein] reductase: ycdF, fabG1, fabG3; fatty acid synthase, bacteria type: fabF1, fabF2.
Step 15: (3R)-3-Hydroxydecanoyl-[acyl-carrier protein] <=> trans-Dec-2-enoyl-[acp]. (3R)-3-Hydroxydecanoyl-[acyl-carrier protein] <=> trans-Dec-2-enoyl-[acp] + H2O (R04535, EC 2.3.1.-). Catalysed by fatty acid synthase, bacteria type: fabF1, fabF2.
Step 16: trans-Dec-2-enoyl-[acp] <=> Decanoyl-[acp]. Decanoyl-[acp] + NAD+ <=> trans-Dec-2-enoyl-[acp] + NADH + H+ (R04961, EC 2.3.1.-). Catalysed by fatty acid synthase, bacteria type: fabF1, fabF2.
Step 17: Decanoyl-[acp] + Malonyl-[acyl-carrier protein] <=> 3-Oxododecanoyl-[acp]. Decanoyl-[acp] + Malonyl-[acyl-carrier protein] <=> 3-Oxododecanoyl-[acp] + CO2 + Acyl-carrier protein (R04963, EC 2.3.1.-). Catalysed by fatty acid synthase, bacteria type: fabF1, fabF2.
Step 18: 3-Oxododecanoyl-[acp] <=> (3R)-3-Hydroxydodecanoyl-[acyl-carrier protein]. (3R)-3-Hydroxydodecanoyl-[acyl-carrier protein] + NADP+ <=> 3-Oxododecanoyl-[acp] + NADPH + H+ (R04964, EC 1.1.1.100, 2.3.1.-). Catalysed by 3-oxoacyl-[acyl-carrier protein] reductase: ycdF, fabG1, fabG3; fatty acid synthase, bacteria type: fabF1, fabF2.
Step 19: (3R)-3-Hydroxydodecanoyl-[acyl-carrier protein] <=> trans-Dodec-2-enoyl-[acp]. (3R)-3-Hydroxydodecanoyl-[acyl-carrier protein] <=> trans-Dodec-2-enoyl-[acp] + H2O (R04965, EC 2.3.1.-). Catalysed by fatty acid synthase, bacteria type: fabF1, fabF2.
Step 20: trans-Dodec-2-enoyl-[acp] <=> Dodecanoyl-[acyl-carrier protein]. Dodecanoyl-[acyl-carrier protein] + NAD+ <=> trans-Dodec-2-enoyl-[acp] + NADH + H+ (R04724, EC 2.3.1.-). Catalysed by fatty acid synthase, bacteria type: fabF1, fabF2.
Step 21: Dodecanoyl-[acyl-carrier protein] + Malonyl-[acyl-carrier protein] <=> 3-Oxotetradecanoyl-[acp]. Dodecanoyl-[acyl-carrier protein] + Malonyl-[acyl-carrier protein] <=> 3-Oxotetradecanoyl-[acp] + CO2 + Acyl-carrier protein (R04726, EC 2.3.1.-). Catalysed by fatty acid synthase, bacteria type: fabF1, fabF2.
Step 22: 3-Oxotetradecanoyl-[acp] <=> (3R)-3-Hydroxytetradecanoyl-[acyl-carrier protein]. (3R)-3-Hydroxytetradecanoyl-[acyl-carrier protein] + NADP+ <=> 3-Oxotetradecanoyl-[acp] + NADPH + H+ (R04566, EC 1.1.1.100, 2.3.1.-). Catalysed by 3-oxoacyl-[acyl-carrier protein] reductase: ycdF, fabG1, fabG3; fatty acid synthase, bacteria type: fabF1, fabF2.
Step 23: (3R)-3-Hydroxytetradecanoyl-[acyl-carrier protein] <=> trans-Tetradec-2-enoyl-[acp]. (3R)-3-Hydroxytetradecanoyl-[acyl-carrier protein] <=> trans-Tetradec-2-enoyl-[acp] + H2O (R04568, EC 2.3.1.-). Catalysed by fatty acid synthase, bacteria type: fabF1, fabF2.
Step 24: trans-Tetradec-2-enoyl-[acp] <=> Tetradecanoyl-[acp]. Tetradecanoyl-[acp] + NAD+ <=> trans-Tetradec-2-enoyl-[acp] + NADH + H+ (R04966, EC 2.3.1.-). Catalysed by fatty acid synthase, bacteria type: fabF1, fabF2.
Step 25: Tetradecanoyl-[acp] + Malonyl-[acyl-carrier protein] <=> 3-Oxohexadecanoyl-[acp]. Tetradecanoyl-[acp] + Malonyl-[acyl-carrier protein] <=> 3-Oxohexadecanoyl-[acp] + CO2 + Acyl-carrier protein (R04968, EC 2.3.1.-). Catalysed by fatty acid synthase, bacteria type: fabF1, fabF2.
Step 26: 3-Oxohexadecanoyl-[acp] <=> (3R)-3-Hydroxypalmitoyl-[acyl-carrier protein]. (3R)-3-Hydroxypalmitoyl-[acyl-carrier protein] + NADP+ <=> 3-Oxohexadecanoyl-[acp] + NADPH + H+ (R04543, EC 1.1.1.100, 2.3.1.-). Catalysed by 3-oxoacyl-[acyl-carrier protein] reductase: ycdF, fabG1, fabG3; fatty acid synthase, bacteria type: fabF1, fabF2.
Step 27: (3R)-3-Hydroxypalmitoyl-[acyl-carrier protein] <=> trans-Hexadec-2-enoyl-[acp]. (3R)-3-Hydroxypalmitoyl-[acyl-carrier protein] <=> trans-Hexadec-2-enoyl-[acp] + H2O (R04544, EC 2.3.1.-). Catalysed by fatty acid synthase, bacteria type: fabF1, fabF2.
Step 28: trans-Hexadec-2-enoyl-[acp] <=> Hexadecanoyl-[acp]. Hexadecanoyl-[acp] + NAD+ <=> trans-Hexadec-2-enoyl-[acp] + NADH + H+ (R04969, EC 2.3.1.-). Catalysed by fatty acid synthase, bacteria type: fabF1, fabF2.

Reaction sequence 2:
Step 1: Acetyl-CoA + Oxaloacetate <=> Citrate. Citrate + CoA <=> Acetyl-CoA + H2O + Oxaloacetate (R00351, EC 2.3.3.1). Catalysed by citrate synthase: gltA2 (CFREI_03635).
Step 2: Citrate <=> Isocitrate. Citrate <=> cis-Aconitate + H2O (R01325, EC 4.2.1.3). Catalysed by aconitate hydratase A / 2-methylisocitrate dehydratase: acn (CFREI_06995). Then: Isocitrate <=> cis-Aconitate + H2O (R01900, EC 4.2.1.3). Catalysed by aconitate hydratase A / 2-methylisocitrate dehydratase: acn. Alternatively: Citrate <=> Isocitrate (R01324, EC 4.2.1.3). Catalysed by aconitate hydratase A / 2-methylisocitrate dehydratase: acn.
Step 3: Isocitrate <=> 2-Oxoglutarate. Isocitrate + NADP+ <=> Oxalosuccinate + NADPH + H+ (R01899, EC 1.1.1.42). Catalysed by isocitrate dehydrogenase: icd (CFREI_02530). Then: Oxalosuccinate <=> 2-Oxoglutarate + CO2 (R00268, EC 1.1.1.42). Catalysed by isocitrate dehydrogenase: icd. Alternatively: Isocitrate + NADP+ <=> 2-Oxoglutarate + CO2 + NADPH + H+ (R00267, EC 1.1.1.42). Catalysed by isocitrate dehydrogenase: icd.
Step 4: 2-Oxoglutarate + Enzyme N6-(lipoyl)lysine => [Dihydrolipoyllysine-residue succinyltransferase] S-succinyldihydrolipoyllysine. 2-Oxoglutarate + Thiamin diphosphate <=> 3-Carboxy-1-hydroxypropyl-ThPP + CO2 (R00621, EC 1.2.4.2). Catalysed by multifunctional 2-oxoglutarate metabolism enzyme: odhA (CFREI_05035). Then: 3-Carboxy-1-hydroxypropyl-ThPP + Enzyme N6-(lipoyl)lysine <=> [Dihydrolipoyllysine-residue succinyltransferase] S-succinyldihydrolipoyllysine + Thiamin diphosphate (R03316, EC 1.2.4.2). Catalysed by multifunctional 2-oxoglutarate metabolism enzyme: odhA. Alternatively: 2-Oxoglutarate + Enzyme N6-(lipoyl)lysine <=> [Dihydrolipoyllysine-residue succinyltransferase] S-succinyldihydrolipoyllysine + CO2 (R01700, EC 1.2.4.2). Catalysed by multifunctional 2-oxoglutarate metabolism enzyme: odhA.
Step 5: [Dihydrolipoyllysine-residue succinyltransferase] S-succinyldihydrolipoyllysine => Succinyl-CoA + Enzyme N6-(dihydrolipoyl)lysine. Succinyl-CoA + Enzyme N6-(dihydrolipoyl)lysine <=> CoA + [Dihydrolipoyllysine-residue succinyltransferase] S-succinyldihydrolipoyllysine (R02570, EC 2.3.1.61). Catalysed by multifunctional 2-oxoglutarate metabolism enzyme: odhA.
Step 6: Enzyme N6-(dihydrolipoyl)lysine <=> Enzyme N6-(lipoyl)lysine. Enzyme N6-(dihydrolipoyl)lysine + NAD+ <=> Enzyme N6-(lipoyl)lysine + NADH + H+ (R07618, EC 1.8.1.4). Catalysed by dihydrolipoyl dehydrogenase: lpd (CFREI_01015).
Step 7: Succinyl-CoA <=> Succinate. Succinyl-CoA + Acetate <=> Acetyl-CoA + Succinate (R10343, EC 2.8.3.18). Catalysed by succinyl-CoA:acetate CoA-transferase: cat1 (CFREI_11645).
Step 8: Succinate <=> Fumarate. Quinone + Succinate <=> Hydroquinone + Fumarate (R02164, EC 1.3.5.1). Catalysed by succinate dehydrogenase flavoprotein subunit: frdA (CFREI_01030); succinate dehydrogenase iron-sulfur subunit: frdB (CFREI_01035); succinate dehydrogenase cytochrome b subunit: CFREI_01025.
Step 9: Fumarate <=> (S)-Malate. (S)-Malate <=> Fumarate + H2O (R01082, EC 4.2.1.2). Catalysed by fumarate hydratase, class II: fumC (CFREI_04525).
Step 10: (S)-Malate <=> Oxaloacetate. (S)-Malate + NAD+ <=> Oxaloacetate + NADH + H+ (R00342, EC 1.1.1.37). Catalysed by malate dehydrogenase: mdh (CFREI_10660). Alternatively: (S)-Malate + Quinone <=> Oxaloacetate + Hydroquinone (R00361, EC 1.1.5.4). Catalysed by malate dehydrogenase (quinone): mqo (CFREI_08560).

Reaction sequence 3 (genes listed for only part of it):
Step 1: GTP <=> Formamidopyrimidine nucleoside triphosphate. GTP + H2O <=> Formamidopyrimidine nucleoside triphosphate (R00428, EC 3.5.4.16). Catalysed by GTP cyclohydrolase IA: folE (CFREI_12165).
Step 2: Formamidopyrimidine nucleoside triphosphate <=> 2,5-Diaminopyrimidine nucleoside triphosphate. Formamidopyrimidine nucleoside triphosphate + H2O <=> 2,5-Diaminopyrimidine nucleoside triphosphate + Formate (R05046, EC 3.5.4.16). Catalysed by GTP cyclohydrolase IA: folE.
Step 3: 2,5-Diaminopyrimidine nucleoside triphosphate <=> 2,5-Diamino-6-(5'-triphosphoryl-3',4'-trihydroxy-2'-oxopentyl)-amino-4-oxopyrimidine (R05048, EC 3.5.4.16). Catalysed by GTP cyclohydrolase IA: folE.
Step 4: 2,5-Diamino-6-(5'-triphosphoryl-3',4'-trihydroxy-2'-oxopentyl)-amino-4-oxopyrimidine <=> 7,8-Dihydroneopterin 3'-triphosphate. 7,8-Dihydroneopterin 3'-triphosphate + H2O <=> 2,5-Diamino-6-(5'-triphosphoryl-3',4'-trihydroxy-2'-oxopentyl)-amino-4-oxopyrimidine (R04639, EC 3.5.4.16). Catalysed by GTP cyclohydrolase IA: folE.
Step 5: 7,8-Dihydroneopterin 3'-triphosphate <=> Dihydroneopterin phosphate. Reaction R04638. No gene is listed for this step.
Step 6: Dihydroneopterin phosphate <=> 7,8-Dihydroneopterin. Reaction R04621. No gene is listed for this step.
- Alternative to steps 5-6: 7,8-Dihydroneopterin 3'-triphosphate <=> 7,8-Dihydroneopterin. 7,8-Dihydroneopterin 3'-triphosphate + 3 H2O <=> 7,8-Dihydroneopterin + 3 Orthophosphate (R04620, EC 3.1.3.1). Catalysed by alkaline phosphatase D: pld (CFREI_12735).
Step 7: 7,8-Dihydroneopterin <=> 6-(Hydroxymethyl)-7,8-dihydropterin. 7,8-Dihydroneopterin <=> Glycolaldehyde + 6-(Hydroxymethyl)-7,8-dihydropterin (R03504, EC 4.1.2.25). Catalysed by 7,8-dihydroneopterin aldolase/epimerase/oxygenase: folB (CFREI_12155).
Step 8: 6-(Hydroxymethyl)-7,8-dihydropterin <=> 6-Hydroxymethyl-7,8-dihydropterin diphosphate. ATP + 6-(Hydroxymethyl)-7,8-dihydropterin <=> AMP + 6-Hydroxymethyl-7,8-dihydropterin diphosphate (R03503, EC 2.7.6.3). Catalysed by 2-amino-4-hydroxy-6-hydroxymethyldihydropteridine diphosphokinase: folK (CFREI_12150).
Step 9: From the product of step 7: 6-(Hydroxymethyl)-7,8-dihydropterin <=> Dihydropteroate. 6-(Hydroxymethyl)-7,8-dihydropterin + 4-Aminobenzoate <=> Dihydropteroate + H2O (R03066, EC 2.5.1.15). Catalysed by dihydropteroate synthase: folP1 (CFREI_12160).
Step 10: From the product of step 8: 6-Hydroxymethyl-7,8-dihydropterin diphosphate <=> Dihydropteroate. 6-Hydroxymethyl-7,8-dihydropterin diphosphate + 4-Aminobenzoate <=> Diphosphate + Dihydropteroate (R03067, EC 2.5.1.15). Catalysed by dihydropteroate synthase: folP1.
Step 11: Dihydropteroate <=> Dihydrofolate. ATP + Dihydropteroate + L-Glutamate <=> ADP + Orthophosphate + Dihydrofolate (R02237, EC 6.3.2.12, 6.3.2.17). Catalysed by dihydrofolate synthase / folylpolyglutamate synthase: fgs (CFREI_10625).
Step 12: Dihydrofolate <=> Tetrahydrofolate. Tetrahydrofolate + NAD+ <=> Dihydrofolate + NADH + H+ (R00936, EC 1.5.1.3). Catalysed by dihydrofolate reductase: folA (CFREI_03730). Alternatively: Tetrahydrofolate + NADP+ <=> Dihydrofolate + NADPH + H+ (R00939, EC 1.5.1.3). Catalysed by dihydrofolate reductase: folA.

Reaction sequence 4:
Step 1: 5-Phospho-alpha-D-ribose 1-diphosphate + L-Glutamine <=> 5-Phosphoribosylamine. 5-Phosphoribosylamine + Diphosphate + L-Glutamate <=> L-Glutamine + 5-Phospho-alpha-D-ribose 1-diphosphate + H2O (R01072, EC 2.4.2.14). Catalysed by amidophosphoribosyltransferase: purF (CFREI_11695).
Step 2: 5-Phosphoribosylamine <=> 5'-Phosphoribosylglycinamide. ATP + 5-Phosphoribosylamine + Glycine <=> ADP + Orthophosphate + 5'-Phosphoribosylglycinamide (R04144, EC 6.3.4.13). Catalysed by phosphoribosylamine---glycine ligase: purD (CFREI_11880).
Step 3: 5'-Phosphoribosylglycinamide <=> 5'-Phosphoribosyl-N-formylglycinamide. 10-Formyltetrahydrofolate + 5'-Phosphoribosylglycinamide <=> Tetrahydrofolate + 5'-Phosphoribosyl-N-formylglycinamide (R04325, EC 2.1.2.2). Catalysed by phosphoribosylglycinamide formyltransferase 1: purN (CFREI_03845). Alternatively: Formate + ATP + 5'-Phosphoribosylglycinamide <=> ADP + Orthophosphate + 5'-Phosphoribosyl-N-formylglycinamide (R06974, EC 6.3.1.21). Catalysed by phosphoribosylglycinamide formyltransferase 2: purT (CFREI_12495).
Step 4: 5'-Phosphoribosyl-N-formylglycinamide <=> 2-(Formamido)-N1-(5'-phosphoribosyl)acetamidine. ATP + 5'-Phosphoribosyl-N-formylglycinamide + L-Glutamine + H2O <=> ADP + Orthophosphate + 2-(Formamido)-N1-(5'-phosphoribosyl)acetamidine + L-Glutamate (R04463, EC 6.3.5.3). Catalysed by phosphoribosylformylglycinamidine synthase subunit PurS: CFREI_11740; phosphoribosylformylglycinamidine synthase subunit PurQ / glutaminase: purQ (CFREI_11735); phosphoribosylformylglycinamidine synthase subunit PurL: purL (CFREI_11730).
Step 5: 2-(Formamido)-N1-(5'-phosphoribosyl)acetamidine <=> Aminoimidazole ribotide. ATP + 2-(Formamido)-N1-(5'-phosphoribosyl)acetamidine <=> ADP + Orthophosphate + Aminoimidazole ribotide (R04208, EC 6.3.3.1). Catalysed by phosphoribosylformylglycinamidine cyclo-ligase: purM (CFREI_11690).
Step 6: Aminoimidazole ribotide <=> 5-Carboxyamino-1-(5-phospho-D-ribosyl)imidazole. ATP + Aminoimidazole ribotide + HCO3- <=> ADP + Orthophosphate + 5-Carboxyamino-1-(5-phospho-D-ribosyl)imidazole (R07404, EC 6.3.4.18). Catalysed by 5-(carboxyamino)imidazole ribonucleotide synthase: purK (CFREI_02750).
Step 7: 5-Carboxyamino-1-(5-phospho-D-ribosyl)imidazole <=> 1-(5-Phospho-D-ribosyl)-5-amino-4-imidazolecarboxylate (R07405, EC 5.4.99.18). Catalysed by 5-(carboxyamino)imidazole ribonucleotide mutase: purE (CFREI_02755).
Step 8: 1-(5-Phospho-D-ribosyl)-5-amino-4-imidazolecarboxylate <=> 1-(5'-Phosphoribosyl)-5-amino-4-(N-succinocarboxamide)-imidazole. ATP + 1-(5-Phospho-D-ribosyl)-5-amino-4-imidazolecarboxylate + L-Aspartate <=> ADP + Orthophosphate + 1-(5'-Phosphoribosyl)-5-amino-4-(N-succinocarboxamide)-imidazole (R04591, EC 6.3.2.6). Catalysed by phosphoribosylaminoimidazole-succinocarboxamide synthase: purC (CFREI_11850).
Step 9: 1-(5'-Phosphoribosyl)-5-amino-4-(N-succinocarboxamide)-imidazole <=> 1-(5'-Phosphoribosyl)-5-amino-4-imidazolecarboxamide. 1-(5'-Phosphoribosyl)-5-amino-4-(N-succinocarboxamide)-imidazole <=> Fumarate + 1-(5'-Phosphoribosyl)-5-amino-4-imidazolecarboxamide (R04559, EC 4.3.2.2). Catalysed by adenylosuccinate lyase: purB (CFREI_11855).
Step 10: 1-(5'-Phosphoribosyl)-5-amino-4-imidazolecarboxamide <=> 1-(5'-Phosphoribosyl)-5-formamido-4-imidazolecarboxamide. 10-Formyltetrahydrofolate + 1-(5'-Phosphoribosyl)-5-amino-4-imidazolecarboxamide <=> Tetrahydrofolate + 1-(5'-Phosphoribosyl)-5-formamido-4-imidazolecarboxamide (R04560, EC 2.1.2.3). Catalysed by phosphoribosylaminoimidazolecarboxamide formyltransferase / IMP cyclohydrolase: purH (CFREI_03850).
Step 11: 1-(5'-Phosphoribosyl)-5-formamido-4-imidazolecarboxamide <=> IMP. IMP + H2O <=> 1-(5'-Phosphoribosyl)-5-formamido-4-imidazolecarboxamide (R01127, EC 3.5.4.10). Catalysed by phosphoribosylaminoimidazolecarboxamide formyltransferase / IMP cyclohydrolase: purH.

Reaction sequence 5:
Step 1: beta-D-Glucose 6-phosphate <=> D-Glucono-1,5-lactone 6-phosphate. beta-D-Glucose 6-phosphate + NADP+ <=> D-Glucono-1,5-lactone 6-phosphate + NADPH + H+ (R02736, EC 1.1.1.363, 1.1.1.49). Catalysed by glucose-6-phosphate 1-dehydrogenase: zwf (CFREI_07145). Alternatively: beta-D-Glucose 6-phosphate + NAD+ <=> D-Glucono-1,5-lactone 6-phosphate + NADH + H+ (R10907, EC 1.1.1.363). Catalysed by glucose-6-phosphate 1-dehydrogenase: zwf.
Step 2: D-Glucono-1,5-lactone 6-phosphate <=> 6-Phospho-D-gluconate. D-Glucono-1,5-lactone 6-phosphate + H2O <=> 6-Phospho-D-gluconate (R02035, EC 3.1.1.31). Catalysed by 6-phosphogluconolactonase: pgl (CFREI_07155).
Step 3: 6-Phospho-D-gluconate <=> D-Ribulose 5-phosphate. 6-Phospho-D-gluconate + NADP+ <=> D-Ribulose 5-phosphate + CO2 + NADPH + H+ (R01528, EC 1.1.1.44). Catalysed by 6-phosphogluconate dehydrogenase: gndA (CFREI_06490). Alternatively: 6-Phospho-D-gluconate + NAD+ <=> D-Ribulose 5-phosphate + CO2 + NADH + H+ (R10221, EC 1.1.1.343). Catalysed by 6-phosphogluconate dehydrogenase: gndA.
Step 4: D-Ribulose 5-phosphate <=> D-Xylulose 5-phosphate (R01529, EC 5.1.3.1). Catalysed by ribulose-phosphate 3-epimerase: rpe (CFREI_07365).
Step 5: From the product of step 3: D-Ribulose 5-phosphate <=> D-Ribose 5-phosphate. D-Ribose 5-phosphate <=> D-Ribulose 5-phosphate (R01056, EC 5.3.1.6). Catalysed by ribose 5-phosphate isomerase B: rpiB (CFREI_10720).
Step 6: D-Ribose 5-phosphate + D-Xylulose 5-phosphate <=> Sedoheptulose 7-phosphate + D-Glyceraldehyde 3-phosphate. Sedoheptulose 7-phosphate + D-Glyceraldehyde 3-phosphate <=> D-Ribose 5-phosphate + D-Xylulose 5-phosphate (R01641, EC 2.2.1.1). Catalysed by transketolase: tkt (CFREI_07135).
Step 7: Sedoheptulose 7-phosphate + D-Glyceraldehyde 3-phosphate <=> D-Erythrose 4-phosphate + D-Fructose 6-phosphate (R08575, EC 2.2.1.2). Catalysed by transaldolase: tal (CFREI_07140).
Step 8: D-Erythrose 4-phosphate + D-Xylulose 5-phosphate <=> D-Fructose 6-phosphate + D-Glyceraldehyde 3-phosphate. D-Fructose 6-phosphate + D-Glyceraldehyde 3-phosphate <=> D-Erythrose 4-phosphate + D-Xylulose 5-phosphate (R01067, EC 2.2.1.1). Catalysed by transketolase: tkt.
Step 9: D-Fructose 6-phosphate <=> alpha-D-Glucose 6-phosphate. alpha-D-Glucose 6-phosphate <=> D-Fructose 6-phosphate (R13199, EC 5.3.1.9). Catalysed by glucose-6-phosphate isomerase: pgi (CFREI_03810).
Step 10: alpha-D-Glucose 6-phosphate <=> beta-D-Glucose 6-phosphate (R02739, EC 5.1.3.15, 5.3.1.9). Catalysed by glucose-6-phosphate 1-epimerase: yeaD (CFREI_08775); glucose-6-phosphate isomerase: pgi.

Reaction sequence 6:
Step 1: Pyruvate <=> (S)-2-Acetolactate. (S)-2-Acetolactate + CO2 <=> 2 Pyruvate (R00226, EC 2.2.1.6). Catalysed by acetolactate synthase I/II/III large subunit: ilvB (CFREI_05715); acetolactate synthase I/III small subunit: ilvH (CFREI_05720).
Step 2: (S)-2-Acetolactate <=> 3-Hydroxy-3-methyl-2-oxobutanoic acid (R05071, EC 1.1.1.86). Catalysed by ketol-acid reductoisomerase: ilvC (CFREI_05725).
Step 3: 3-Hydroxy-3-methyl-2-oxobutanoic acid => (R)-2,3-Dihydroxy-3-methylbutanoate. (R)-2,3-Dihydroxy-3-methylbutanoate + NADP+ <=> 3-Hydroxy-3-methyl-2-oxobutanoic acid + NADPH + H+ (R04440, EC 1.1.1.86). Catalysed by ketol-acid reductoisomerase: ilvC.
- Alternative to steps 2-3: (S)-2-Acetolactate => (R)-2,3-Dihydroxy-3-methylbutanoate. (R)-2,3-Dihydroxy-3-methylbutanoate + NADP+ <=> (S)-2-Acetolactate + NADPH + H+ (R04439, EC 1.1.1.86). Catalysed by ketol-acid reductoisomerase: ilvC.
Step 4: (R)-2,3-Dihydroxy-3-methylbutanoate <=> 3-Methyl-2-oxobutanoic acid. (R)-2,3-Dihydroxy-3-methylbutanoate <=> 3-Methyl-2-oxobutanoic acid + H2O (R04441, EC 4.2.1.9). Catalysed by dihydroxy-acid dehydratase: ilvD (CFREI_05700).
Step 5: 3-Methyl-2-oxobutanoic acid <=> L-Valine. L-Valine + 2-Oxoglutarate <=> 3-Methyl-2-oxobutanoic acid + L-Glutamate (R01214, EC 2.6.1.42). Catalysed by branched-chain amino acid aminotransferase: ilvE (CFREI_09610).
Step 6: New starting compound: 2-Oxobutanoate <=> (S)-2-Aceto-2-hydroxybutanoate. Pyruvate + 2-Oxobutanoate <=> (S)-2-Aceto-2-hydroxybutanoate + CO2 (R08648, EC 2.2.1.6). Catalysed by acetolactate synthase I/II/III large subunit: ilvB; acetolactate synthase I/III small subunit: ilvH.
Step 7: (S)-2-Aceto-2-hydroxybutanoate <=> (R)-3-Hydroxy-3-methyl-2-oxopentanoate (R05069, EC 1.1.1.86). Catalysed by ketol-acid reductoisomerase: ilvC.
Step 8: (R)-3-Hydroxy-3-methyl-2-oxopentanoate => (R)-2,3-Dihydroxy-3-methylpentanoate. (R)-2,3-Dihydroxy-3-methylpentanoate + NADP+ <=> (R)-3-Hydroxy-3-methyl-2-oxopentanoate + NADPH + H+ (R05068, EC 1.1.1.86). Catalysed by ketol-acid reductoisomerase: ilvC.
Step 9: (R)-2,3-Dihydroxy-3-methylpentanoate <=> (S)-3-Methyl-2-oxopentanoic acid. (R)-2,3-Dihydroxy-3-methylpentanoate <=> (S)-3-Methyl-2-oxopentanoic acid + H2O (R05070, EC 4.2.1.9). Catalysed by dihydroxy-acid dehydratase: ilvD.
Step 10: (S)-3-Methyl-2-oxopentanoic acid <=> L-Isoleucine. L-Isoleucine + 2-Oxoglutarate <=> (S)-3-Methyl-2-oxopentanoic acid + L-Glutamate (R02199, EC 2.6.1.42). Catalysed by branched-chain amino acid aminotransferase: ilvE.

Reaction sequence 7:
Step 1: alpha-D-Glucose <=> alpha-D-Glucose 6-phosphate. ATP + alpha-D-Glucose <=> ADP + alpha-D-Glucose 6-phosphate (R01786, EC 2.7.1.2). Catalysed by glucokinase: bglK (CFREI_08460), glkA (CFREI_09525). Alternatively: Polyphosphate + alpha-D-Glucose <=> Polyphosphate + alpha-D-Glucose 6-phosphate (R02189, EC 2.7.1.63). Catalysed by polyphosphate glucokinase: ppgK (CFREI_07910).
Step 2: alpha-D-Glucose 6-phosphate <=> D-Fructose 6-phosphate. Reaction R13199 (pgi), as in step 9 of reaction sequence 5.
Step 3: D-Fructose 6-phosphate <=> D-Fructose 1,6-bisphosphate. ATP + D-Fructose 6-phosphate <=> ADP + D-Fructose 1,6-bisphosphate (R00756, EC 2.7.1.11). Catalysed by ATP-dependent phosphofructokinase / diphosphate-dependent phosphofructokinase: pfkA (CFREI_05645).
Step 4: D-Fructose 1,6-bisphosphate <=> Glycerone phosphate + D-Glyceraldehyde 3-phosphate (R01068, EC 4.1.2.13). Catalysed by fructose-bisphosphate aldolase, class II: fba (CFREI_12520).
Step 5: Glycerone phosphate <=> D-Glyceraldehyde 3-phosphate. D-Glyceraldehyde 3-phosphate <=> Glycerone phosphate (R01015, EC 5.3.1.1). Catalysed by triosephosphate isomerase (TIM): tpiA (CFREI_07305).
Step 6: D-Glyceraldehyde 3-phosphate <=> 3-Phospho-D-glyceroyl phosphate. D-Glyceraldehyde 3-phosphate + Orthophosphate + NAD+ <=> 3-Phospho-D-glyceroyl phosphate + NADH + H+ (R01061, EC 1.2.1.12). Catalysed by glyceraldehyde 3-phosphate dehydrogenase (phosphorylating): gap1 (CFREI_04290), gap2 (CFREI_07315).
Step 7: 3-Phospho-D-glyceroyl phosphate <=> 3-Phospho-D-glycerate. ATP + 3-Phospho-D-glycerate <=> ADP + 3-Phospho-D-glyceroyl phosphate (R01512, EC 2.7.2.3). Catalysed by phosphoglycerate kinase: pgk (CFREI_07310).
Step 8: 3-Phospho-D-glycerate <=> 2-Phospho-D-glycerate. 2-Phospho-D-glycerate <=> 3-Phospho-D-glycerate (R01518, EC 5.4.2.11). Catalysed by 2,3-bisphosphoglycerate-dependent phosphoglycerate mutase: gpmA (CFREI_01205).
Step 9: 2-Phospho-D-glycerate <=> Phosphoenolpyruvate. 2-Phospho-D-glycerate <=> Phosphoenolpyruvate + H2O (R00658, EC 4.2.1.11). Catalysed by enolase 1/2/3: eno (CFREI_04390).
Step 10: Phosphoenolpyruvate <=> Pyruvate. ATP + Pyruvate <=> ADP + Phosphoenolpyruvate (R00200, EC 2.7.1.40). Catalysed by pyruvate kinase: pyk (CFREI_09035), pykF (CFREI_13155).

Reaction sequence 8:
Step 1: L-Aspartate <=> 4-Phospho-L-aspartate. ATP + L-Aspartate <=> ADP + 4-Phospho-L-aspartate (R00480, EC 2.7.2.4). Catalysed by aspartate kinase: lysC (CFREI_00655).
Step 2: 4-Phospho-L-aspartate <=> L-Aspartate 4-semialdehyde. L-Aspartate 4-semialdehyde + Orthophosphate + NADP+ <=> 4-Phospho-L-aspartate + NADPH + H+ (R02291, EC 1.2.1.11). Catalysed by aspartate-semialdehyde dehydrogenase: asd (CFREI_00670).
Step 3: L-Aspartate 4-semialdehyde <=> (2S,4S)-4-Hydroxy-2,3,4,5-tetrahydrodipicolinate. L-Aspartate 4-semialdehyde + Pyruvate <=> (2S,4S)-4-Hydroxy-2,3,4,5-tetrahydrodipicolinate + H2O (R10147, EC 4.3.3.7). Catalysed by 4-hydroxy-tetrahydrodipicolinate synthase: dapA1 (CFREI_08240), dapA2 (CFREI_08465).
Step 4: (2S,4S)-4-Hydroxy-2,3,4,5-tetrahydrodipicolinate <=> 2,3,4,5-Tetrahydrodipicolinate. 2,3,4,5-Tetrahydrodipicolinate + NAD+ + H2O <=> (2S,4S)-4-Hydroxy-2,3,4,5-tetrahydrodipicolinate + NADH + H+ (R04198, EC 1.17.1.8). Catalysed by 4-hydroxy-tetrahydrodipicolinate reductase: dapB (CFREI_08250). Alternatively: 2,3,4,5-Tetrahydrodipicolinate + NADP+ + H2O <=> (2S,4S)-4-Hydroxy-2,3,4,5-tetrahydrodipicolinate + NADPH + H+ (R04199, EC 1.17.1.8). Catalysed by 4-hydroxy-tetrahydrodipicolinate reductase: dapB.
Step 5: 2,3,4,5-Tetrahydrodipicolinate <=> N-Succinyl-2-L-amino-6-oxoheptanedioate. Succinyl-CoA + 2,3,4,5-Tetrahydrodipicolinate + H2O <=> CoA + N-Succinyl-2-L-amino-6-oxoheptanedioate (R04365, EC 2.3.1.117). Catalysed by 2,3,4,5-tetrahydropyridine-2,6-dicarboxylate N-succinyltransferase: dapD1 (CFREI_04865), dapD2 (CFREI_04875).
Step 6: N-Succinyl-2-L-amino-6-oxoheptanedioate <=> N-Succinyl-LL-2,6-diaminoheptanedioate. N-Succinyl-LL-2,6-diaminoheptanedioate + 2-Oxoglutarate <=> N-Succinyl-2-L-amino-6-oxoheptanedioate + L-Glutamate (R04475, EC 2.6.1.17). Catalysed by acetylornithine/N-succinyldiaminopimelate aminotransferase: argD (CFREI_06205).
Step 7: N-Succinyl-LL-2,6-diaminoheptanedioate <=> LL-2,6-Diaminoheptanedioate. N-Succinyl-LL-2,6-diaminoheptanedioate + H2O <=> Succinate + LL-2,6-Diaminoheptanedioate (R02734, EC 3.5.1.18). Catalysed by succinyl-diaminopimelate desuccinylase: dapE1 (CFREI_04880).
Step 8: LL-2,6-Diaminoheptanedioate <=> meso-2,6-Diaminoheptanedioate (R02735, EC 5.1.1.7). Catalysed by diaminopimelate epimerase: dapF (CFREI_08120).
Step 9: meso-2,6-Diaminoheptanedioate <=> L-Lysine. meso-2,6-Diaminoheptanedioate <=> L-Lysine + CO2 (R00451, EC 4.1.1.20). Catalysed by diaminopimelate decarboxylase: lysA (CFREI_05240).

Reaction sequence 9:
Step 1: Cob(II)yrinate a,c diamide <=> Adenosyl cobyrinate a,c diamide. 2 ATP + 2 Cob(II)yrinate a,c diamide + [Reduced NADPH---hemoprotein reductase] <=> 2 Triphosphate + 2 Adenosyl cobyrinate a,c diamide + [Oxidized NADPH---hemoprotein reductase] (R12184, EC 2.5.1.17). Catalysed by cob(I)alamin adenosyltransferase: CFREI_11425; cob(I)alamin adenosyltransferase: cobO (CFREI_08535).
Step 2: Adenosyl cobyrinate a,c diamide <=> Adenosyl cobyrinate hexaamide. Adenosyl cobyrinate a,c diamide + 4 L-Glutamine + 4 ATP + 4 H2O <=> Adenosyl cobyrinate hexaamide + 4 L-Glutamate + 4 Orthophosphate + 4 ADP (R05225, EC 6.3.5.10). Catalysed by adenosylcobyric acid synthase: cobQ (CFREI_08595).
Step 3: Adenosyl cobyrinate hexaamide <=> Adenosyl cobinamide. ATP + Adenosyl cobyrinate hexaamide + (R)-1-Aminopropan-2-ol <=> ADP + Orthophosphate + Adenosyl cobinamide (R07302, EC 6.3.1.10). Catalysed by adenosylcobinamide-phosphate synthase: CFREI_09965.
Step 4: Adenosyl cobinamide <=> Adenosyl cobinamide phosphate. Adenosyl cobinamide + ATP <=> Adenosyl cobinamide phosphate + ADP (R05221, EC 2.7.1.156). Catalysed by adenosylcobinamide kinase / adenosylcobinamide-phosphate guanylyltransferase: cobU (CFREI_09590). Alternatively: Adenosyl cobinamide + GTP <=> Adenosyl cobinamide phosphate + GDP (R06558, EC 2.7.1.156). Catalysed by adenosylcobinamide kinase / adenosylcobinamide-phosphate guanylyltransferase: cobU.
- Alternative to steps 3-4: Adenosyl cobyrinate hexaamide <=> Adenosyl cobinamide phosphate. Adenosyl cobyrinate hexaamide + D-1-Aminopropan-2-ol O-phosphate + ATP <=> Adenosyl cobinamide phosphate + ADP + Orthophosphate (R06529, EC 6.3.1.10). Catalysed by adenosylcobinamide-phosphate synthase: CFREI_09965.
Step 5: Adenosyl cobinamide phosphate <=> Adenosine-GDP-cobinamide. Adenosyl cobinamide phosphate + GTP <=> Adenosine-GDP-cobinamide + Diphosphate (R05222, EC 2.7.7.62). Catalysed by adenosylcobinamide kinase / adenosylcobinamide-phosphate guanylyltransferase: cobU.
Step 6: New starting compound: Dimethylbenzimidazole <=> N1-(5-Phospho-alpha-D-ribosyl)-5,6-dimethylbenzimidazole. Nicotinate D-ribonucleotide + Dimethylbenzimidazole <=> Nicotinate + N1-(5-Phospho-alpha-D-ribosyl)-5,6-dimethylbenzimidazole + H+ (R04148, EC 2.4.2.21). Catalysed by nicotinate-nucleotide--dimethylbenzimidazole phosphoribosyltransferase: cobT (CFREI_09595).
Step 7: N1-(5-Phospho-alpha-D-ribosyl)-5,6-dimethylbenzimidazole <=> alpha-Ribazole. N1-(5-Phospho-alpha-D-ribosyl)-5,6-dimethylbenzimidazole + H2O <=> alpha-Ribazole + Orthophosphate (R04594, EC 3.1.3.73). Catalysed by ribonuclease H / adenosylcobalamin/alpha-ribazole phosphatase: pspA1 (CFREI_09785).
Step 8: Adenosine-GDP-cobinamide + alpha-Ribazole <=> Cobamide coenzyme. Cobamide coenzyme + GMP <=> Adenosine-GDP-cobinamide + alpha-Ribazole (R05223, EC 2.7.8.26). Catalysed by adenosylcobinamide-GDP ribazoletransferase: cobS (CFREI_09600).

Reaction sequence 10:
Step 1: Oxaloacetate <=> Phosphoenolpyruvate. GTP + Oxaloacetate <=> GDP + Phosphoenolpyruvate + CO2 (R00431, EC 4.1.1.32). Catalysed by phosphoenolpyruvate carboxykinase (GTP): pckG (CFREI_12995). Alternatively: ITP + Oxaloacetate <=> IDP + Phosphoenolpyruvate + CO2 (R00726, EC 4.1.1.32). Catalysed by phosphoenolpyruvate carboxykinase (GTP): pckG.
Step 2: Phosphoenolpyruvate <=> 2-Phospho-D-glycerate. Reaction R00658 (eno), as in step 9 of reaction sequence 7.
Step 3: 2-Phospho-D-glycerate <=> 3-Phospho-D-glycerate. Reaction R01518 (gpmA), as in step 8 of reaction sequence 7.
Step 4: 3-Phospho-D-glycerate <=> 3-Phospho-D-glyceroyl phosphate. Reaction R01512 (pgk), as in step 7 of reaction sequence 7.
Step 5: 3-Phospho-D-glyceroyl phosphate <=> D-Glyceraldehyde 3-phosphate. Reaction R01061 (gap1, gap2), as in step 6 of reaction sequence 7.
Step 6: D-Glyceraldehyde 3-phosphate <=> Glycerone phosphate. Reaction R01015 (tpiA), as in step 5 of reaction sequence 7.
Step 7: Glycerone phosphate + D-Glyceraldehyde 3-phosphate <=> D-Fructose 1,6-bisphosphate. Reaction R01068 (fba), as in step 4 of reaction sequence 7.
Step 8: D-Fructose 1,6-bisphosphate <=> D-Fructose 6-phosphate. D-Fructose 1,6-bisphosphate + H2O <=> D-Fructose 6-phosphate + Orthophosphate (R00762, EC 3.1.3.11). Catalysed by fructose-1,6-bisphosphatase II: glpX (CFREI_04530).

Reaction sequence 11:
Step 1: L-Aspartate <=> 4-Phospho-L-aspartate. Reaction R00480 (lysC), as in step 1 of reaction sequence 8.
Step 2: 4-Phospho-L-aspartate <=> L-Aspartate 4-semialdehyde. Reaction R02291 (asd), as in step 2 of reaction sequence 8.
Step 3: L-Aspartate 4-semialdehyde <=> L-Homoserine. L-Homoserine + NAD+ <=> L-Aspartate 4-semialdehyde + NADH + H+ (R01773, EC 1.1.1.3). Catalysed by homoserine dehydrogenase: hom (CFREI_05250). Alternatively: L-Homoserine + NADP+ <=> L-Aspartate 4-semialdehyde + NADPH + H+ (R01775, EC 1.1.1.3). Catalysed by homoserine dehydrogenase: hom.
Step 4: L-Homoserine <=> O-Succinyl-L-homoserine. Succinyl-CoA + L-Homoserine <=> CoA + O-Succinyl-L-homoserine (R01777, EC 2.3.1.46). Catalysed by homoserine O-acetyltransferase/O-succinyltransferase: metX (CFREI_02435).

This pathway is Metabolic pathways - Corynebacterium freiburgense.
KEGG pathway cfg01100
Class: Pathway map
